Vitamin B12 metabolism in Escherichia coli KTE50
Subsystem of AGORA2 Escherichia coli KTE50, a genome-scale metabolic model of Escherichia coli KTE50, version 2.01. It holds 21 reactions and 16 genes.

1. adenosylcobinamide amidohydrolase, EC 3.5.1.90
   adenosyl-cobyric acid + 1-Aminopropan-2-ol <=> Adenosyl cobinamide + H2O  (cytosol)
   Genes: WP_001308626.1
   MetaNetX MNXR81558

2. Adenosyl cobinamide kinase, EC 2.7.1.156
   Adenosyl cobinamide + ATP => Adenosyl cobinamide phosphate + ADP + H+  (cytosol)
   Genes: A1S9_RS04705 or (WP_000951845.1 or A1S9_RS14780)
   MetaNetX MNXR81559

3. Adenosyl cobinamide phosphate guanyltransferase, EC 2.7.1.156
   Adenosyl cobinamide phosphate + GTP + H+ => Adenosine-GDP-cobinamide + Diphosphate  (cytosol)
   Genes: 1182657.3.3856_35.peg
   MetaNetX MNXR356

4. Adenosylcobalamin 5-phosphate synthase, EC 3.1.3.73
   Adenosine-GDP-cobinamide + N1-(alpha-D-ribosyl)-5,6-dimethylbenzimidazole => Adenosylcobalamin + GMP + H+  (cytosol)
   Genes: 1182657.3.3855_37.peg
   MetaNetX MNXR81563

5. cob(I)alamin adenosyltransferase, EC 2.5.1.17
   ATP + Cob(I)alamin + H+ <=> Adenosylcobalamin + triphosphate(5-)  (cytosol)
   MetaNetX MNXR81874

6. Cobinamide adenyltransferase, EC 2.5.1.17
   ATP + Cobinamide + H+ <=> Adenosyl cobinamide + triphosphate(5-)  (cytosol)
   Genes: A1S9_RS08505 or A1S9_RS11415
   MetaNetX MNXR81868

7. Adenosyl cobinamide kinase (GTP), EC 2.7.1.156
   Adenosyl cobinamide + GTP => Adenosyl cobinamide phosphate + GDP + H+  (cytosol)
   Genes: A1S9_RS04705 or (A1S9_RS14780 or WP_000951845.1)
   MetaNetX MNXR85460

8. adenosylcobinamide-phosphate synthase, EC 6.3.1.10
   adenosyl-cobyric acid + 1-Aminopropan-2-ol + ATP => Adenosyl cobinamide + ADP + H+ + phosphate  (cytosol)
   Genes: 1182657.3.2807.peg
   MetaNetX MNXR81553

9. adenosylcobinamide-phosphate synthase, EC 6.3.1.10
   adenosyl-cobyric acid + D-1-Aminopropan-2-ol O-phosphate + ATP => Adenosyl cobinamide phosphate + ADP + H+ + phosphate  (cytosol)
   Genes: 1182657.3.2807.peg
   MetaNetX MNXR469

10. precorrin-4 C11-methyltransferase, EC 2.1.1.133
   S-Adenosyl-L-methionine + cobalt-precorrin 4 => S-Adenosyl-L-homocysteine + cobalt-precorrin 5 + H+  (cytosol)
   MetaNetX MNXR68568

11. S adenosyl L methionine precorrin 1 C methyltransferase
   S-Adenosyl-L-methionine + Precorrin 1 <=> S-Adenosyl-L-homocysteine + dihydrosirohydrochlorin  (cytosol)
   Genes: A1S9_RS20505
   MetaNetX MNXR6043

12. S adenosyl L methionine uroporphyrinogen III C methyltransferase
   S-Adenosyl-L-methionine + Uroporphyrinogen III <=> S-Adenosyl-L-homocysteine + H+ + Precorrin 1  (cytosol)
   Genes: A1S9_RS20505
   MetaNetX MNXR5475

13. sirohydrochlorin dehydrogenase (NAD), EC 1.3.1.76, 2.1.1.107
   dihydrosirohydrochlorin + NAD+ => H+ + NADH + sirohydrochlorin  (cytosol)
   Genes: 1182657.3.525_1_2.peg or 1182657.3.525_1_2.peg
   MetaNetX MNXR69898

14. sirohydrochlorin ferrochelatase, EC 2.1.1.107, 1.3.1.76, 4.99.1.4
   Fe2+ + sirohydrochlorin => 3 H+ + Siroheme  (cytosol)
   Genes: A1S9_RS20505
   MetaNetX MNXR69900

15. precorrin-5 C1-methyltransferase, EC 2.1.1.-
   S-Adenosyl-L-methionine + cobalt-precorrin 5 + H2O => Acetaldehyde + S-Adenosyl-L-homocysteine + cobalt-precorrin 6 + H+  (cytosol)
   MetaNetX MNXR68569

16. Oxygen Independent coproporphyrinogen-III oxidase, EC 1.3.99.22
   2 S-Adenosyl-L-methionine + Coproporphyrinogen III => 2 CO2 + 2 5-Deoxyadenosine + 2 L-methionine + Protoporphyrinogen IX  (cytosol)
   Genes: A1S9_RS17845
   MetaNetX MNXR1273

17. protoporphyrinogen oxidase (anaerobic), EC 1.3.3.4
   3 Fumarate + Protoporphyrinogen IX => Protoporphyrin + 3 Succinate  (cytosol)
   Genes: A1S9_RS17930
   MetaNetX MNXR69778

18. cob(II)yrinic acid a,c-diamide reductase, EC 1.16.8.1
   2 Cob(II)yrinate a,c diamide + NADH => 2 Cob(I)yrinate a,c diamide + H+ + NAD+  (cytosol)
   MetaNetX MNXR71302

19. cob(I)yrinic acid a,c-diamide adenosyltransferase, EC 2.5.1.17
   ATP + Cob(I)yrinate a,c diamide + H+ => Adenosyl cobyrinate diamide + triphosphate(5-)  (cytosol)
   Genes: 1182657.3.2426_29.peg or 1182657.3.3065_29.peg
   MetaNetX MNXR82082

20. L threonine kinase, EC 2.7.1.177
   ATP + L-threonine => ADP + H+ + L-Threonine O-3-phosphate  (cytosol)
   MetaNetX MNXR27465

21. alpha-ribazole 5-phosphate phosphatase, EC 3.1.3.-
   N1-(5-Phospho-alpha-D-ribosyl)-5,6-dimethylbenzimidazole + H2O => phosphate + N1-(alpha-D-ribosyl)-5,6-dimethylbenzimidazole  (cytosol)
   Genes: A1S9_RS11800
   MetaNetX MNXR4671

Genes: 1182657.3.3856_35.peg, WP_001308626.1, 1182657.3.2807.peg, A1S9_RS04705, WP_000951845.1, A1S9_RS14780, 1182657.3.3855_37.peg, A1S9_RS08505, A1S9_RS11415, A1S9_RS17845, 1182657.3.2426_29.peg, 1182657.3.3065_29.peg, A1S9_RS20505, A1S9_RS17930, A1S9_RS11800, 1182657.3.525_1_2.peg